bin38.mdl (vicru93/Community-scale-metabolic-modelling-in-AD): Lysine biosynthesis
Organism: an organism or community that the file does not name
11 reactions and 12 genes.
The model file names no subsystems; reactions are grouped by the subsystem or pathway that their identifiers have in BiGG, VMH, KEGG or MetaCyc, so a group may be only a fragment of its pathway.

- H2O + N-Succinyl-L-2,6-diaminopimelate <-> Succinate + LL-2,6-Diaminopimelate in the cytosol. N-Succinyl-LL-2,6-diaminoheptanedioate amidohydrolase (EC 3.5.1.18), encoded by bin38.fa_assembly.RAST.CDS.2596 and bin38.fa_assembly.RAST.CDS.2596_mRNA. Rhea 22611; KEGG R02734; MetaNetX MNXR104300.
- LL-2,6-Diaminopimelate <-> meso-2,6-Diaminopimelate in the cytosol. LL-2,6-Diaminoheptanedioate 2-epimerase (EC 5.1.1.7), encoded by bin38.fa_assembly.RAST.CDS.1791_mRNA and bin38.fa_assembly.RAST.CDS.1791. Rhea 15396; KEGG R02735; MetaNetX MNXR97143.
- ATP + meso-2,6-Diaminopimelate + UDP-N-acetylmuramoyl-L-alanyl-D-glutamate -> ADP + Phosphate + H+ + UDP-N-acetylmuramoyl-L-alanyl-D-gamma-glutamyl-meso-2-6-diaminopimelate in the cytosol. UDP-N-acetylmuramoyl-L-alanyl-D-glutamate:(L)-meso-2,6-diaminoheptanedioate gamma-ligase (ADP-forming) (EC 6.3.2.13), encoded by bin38.fa_assembly.RAST.CDS.2051_mRNA and bin38.fa_assembly.RAST.CDS.2051. Rhea 23677, 23679; KEGG R02788; MetaNetX MNXR107722, MNXR138890.
- ATP + Ala-Ala + UDP-N-acetylmuramoyl-L-alanyl-D-gamma-glutamyl-meso-2-6-diaminopimelate -> ADP + Phosphate + H+ + UDP-N-acetylmuramoyl-L-alanyl-D-glutamyl-6-carboxy-L-lysyl-D-alanyl- D-alanine in the cytosol. UDP-N-acetylmuramoyl-L-alanyl-D-glutamyl-meso-2,6-diaminoheptanedioate:D-alanyl-D-alanine ligase(ADP-forming) (EC 6.3.2.15, 6.3.2.10), encoded by bin38.fa_assembly.RAST.CDS.2050 and bin38.fa_assembly.RAST.CDS.2050_mRNA. Rhea 28377, 28375; KEGG R04617; MetaNetX MNXR139294.
- H+ + meso-2,6-Diaminopimelate -> CO2 + L-Lysine in the cytosol. meso-2,6-diaminoheptanedioate carboxy-lyase (L-lysine-forming) (EC 4.1.1.20), encoded by bin38.fa_assembly.RAST.CDS.1132_mRNA and bin38.fa_assembly.RAST.CDS.1132. Rhea 15104, 15102; KEGG R00451; MetaNetX MNXR97141.
- Pyruvate + L-Aspartate4-semialdehyde -> H2O + H+ + (2S,4S)-4-Hydroxy-2,3,4,5-tetrahydrodipicolinate in the cytosol. L-aspartate-4-semialdehyde hydro-lyase [adding pyruvate and cyclizing; (2S,4S)-4-hydroxy-2,3,4,5-tetrahydrodipicolinate-forming] (EC 4.3.3.7), encoded by bin38.fa_assembly.RAST.CDS.1354_mRNA and bin38.fa_assembly.RAST.CDS.1354. KEGG R10147; MetaNetX MNXR113514.
- L-2-Amino-6-oxopimelate -> H2O + H+ + tetrahydrodipicolinate in the cytosol. rxn03012 (EC 3.5.99.-), no gene assigned. Rhea 24798, 24800; KEGG R04336; MetaNetX MNXR139271, MNXR108820.
- H2O + Acetyl-CoA + tetrahydrodipicolinate -> CoA + L-2-Acetamido-6-oxopimelate in the cytosol. Acetyl-CoA:L-2,3,4,5-tetrahydrodipicolinate N2-acetyltransferase (EC 2.3.1.89), no gene assigned. Rhea 13086, 13088; KEGG R04364; MetaNetX MNXR95864, MNXR138054.
- L-2-Acetamido-6-oxopimelate + L-Glutamate -> N-acetyl-LL-2,6-diaminopimelate + 2-Oxoglutarate in the cytosol. Acetyl-L,L-diaminopimelate aminotransferase (EC 2.6.1.-), no gene assigned. Rhea 25317, 25318; KEGG R04467; MetaNetX MNXR95434.
- H2O + N-acetyl-LL-2,6-diaminopimelate -> Acetate + LL-2,6-Diaminopimelate in the cytosol. N6-Acetyl-LL-2,6-diaminoheptanedioate amidohydrolase (EC 3.5.1.47), no gene assigned. Rhea 20408, 20406; KEGG R02733; MetaNetX MNXR97140.
- NADPH + H+ + Dihydrodipicolinate -> NADP + tetrahydrodipicolinate in the cytosol. 2,3,4,5-Tetrahydrodipicolinate:NADP+ oxidoreductase (EC 1.3.1.26), no gene assigned. Rhea 35334; KEGG R04199; MetaNetX MNXR139260, MNXR142020.